De Novo Triacylglycerol Biosynthesis TG(20:1(11Z)/24:1(15Z)/20:2(11Z,14Z)) (SMP0034506, PW035408)

Organism: Homo sapiens
Category: Metabolite Pathway / Metabolic

Summary
A triglyceride (TG, triacylglycerol, TAG, or triacylglyceride) is an ester derived from glycerol and three fatty acids. Triglycerides are the main constituents of body fat in humans and other animals, as well as vegetable fat. They are also present in the blood to enable the bidirectional transference of adipose fat and blood glucose from the liver, and are a major component of human skin oils. (Wikipedia) De novo biosynthesis of triglycerides is also known as the phosphatidic acid pathway, and it is mainly associated with the liver and adipose tissue. All membrane-localized enzymes are coloured dark green in the image. First, dihydroxyacetone phosphate (or glycerone phosphate) from glycolysis is used by the cytosolic enzyme glycerol-3-phosphate dehydrogenase [NAD(+)] to synthesize sn-glycerol 3-phosphate. Second, the mitochondrial outer membrane enzyme glycerol-3-phosphate acyltransferase esterifies an acyl-group to the sn-1 position of sn-glycerol 3-phosphate to form 1-acyl-sn-glycerol 3-phosphate (lysophosphatidic acid or LPA). The next three steps are localized to the endoplasmic reticulum membrane. The enzyme 1-acyl-sn-glycerol-3-phosphate acyltransferase converts LPA into phosphatidic acid (1,2-diacyl-sn-glycerol 3-phosphate) by esterifying an acyl-group to the sn-2 position of the glycerol backbone. Next, magnesium-dependent phosphatidate phosphatase catalyzes the conversion of phosphatidic acid into diacylglycerol. Last, the enzyme diacylglycerol O-acyltransferase synthesizes triacylglycerol from diacylglycerol and a fatty acyl-CoA.

Proteins
Glycerol-3-phosphate acyltransferase 1, mitochondrial (GPAM, Q9HCL2); Glycerol-3-phosphate dehydrogenase [NAD(+)], cytoplasmic (GPD1, P21695); 1-acyl-sn-glycerol-3-phosphate acyltransferase alpha (AGPAT1, Q99943); Diacylglycerol O-acyltransferase 1 (DGAT1, O75907); Phosphatidate phosphatase LPIN1 (LPIN1, Q14693)

Metabolites
Coenzyme A; DG(20:1(11Z)/24:1(15Z)/0:0); Dihydroxyacetone phosphate; Eicosadienoyl-CoA; Glycerol 3-phosphate; Gondoyl-CoA; Hydrogen Ion; LPA(20:1(11Z)/0:0); NAD; NADH; Nervonoyl-CoA; PA(20:1(11Z)/24:1(15Z)); Phosphate; TG(20:1(11Z)/24:1(15Z)/20:2(11Z,14Z)); Water

Steps
1. NADH + Dihydroxyacetone phosphate + Hydrogen Ion => NAD + Glycerol 3-phosphate; catalysed by Glycerol-3-phosphate dehydrogenase [NAD(+)], cytoplasmic (GPD1)
2. Gondoyl-CoA + Glycerol 3-phosphate => Coenzyme A + LPA(20:1(11Z)/0:0); catalysed by Glycerol-3-phosphate acyltransferase 1, mitochondrial (GPAM)
3. Nervonoyl-CoA + LPA(20:1(11Z)/0:0) => Coenzyme A + PA(20:1(11Z)/24:1(15Z)); catalysed by 1-acyl-sn-glycerol-3-phosphate acyltransferase alpha (AGPAT1)
4. Water + PA(20:1(11Z)/24:1(15Z)) => DG(20:1(11Z)/24:1(15Z)/0:0) + Phosphate; catalysed by Phosphatidate phosphatase LPIN1 (LPIN1)
5. DG(20:1(11Z)/24:1(15Z)/0:0) + Eicosadienoyl-CoA => Coenzyme A + TG(20:1(11Z)/24:1(15Z)/20:2(11Z,14Z)); catalysed by Diacylglycerol O-acyltransferase 1 (DGAT1)

Linked pathways
Glycolysis via Dihydroxyacetone phosphate

References
PMID 18238778, PMID 21873652, PMID 16214399, PMID 8944226, PMID 24549054, PMID 7772607, PMID 14702039, PMID 17974005